Anthocyanin biosynthesis in Pseudomonas aeruginosa
Subsystem of Pseudomonas_aeruginosa_H27930_SEED_model (liaochen1988/Source_code_for_Pseudomonas_Metabolomics_Paper), a genome-scale metabolic model of Pseudomonas aeruginosa. It holds 6 reactions and 1 gene.
The model file names no subsystems; reactions are grouped by the subsystem or pathway that their identifiers have in BiGG, VMH, KEGG or MetaCyc, so a group may be only a fragment of its pathway.

1. hydroxycinnamoyl CoA anthocyanidin 3 5 diglucoside 5 O glucoside 6 O hydroxycinnamoyltransferase, EC 2.3.1.153
   4-Coumaroyl-CoA + Pelargonin <=> CoA + Pelargonidin 3-O-beta-D-glucoside 5-O-(6-coumaroyl-beta-D-glucoside)  (cytosol_0)
   Genes: fig|287.6617.peg.6139

2. hydroxycinnamoyl CoA anthocyanidin 3 5 diglucoside 5 O glucoside 6 O hydroxycinnamoyltransferase, EC 2.3.1.153
   Caffeoyl-CoA + Cyanin <=> CoA + Cyanidin 3-glucoside 5-caffeoylglucoside  (cytosol_0)
   Genes: fig|287.6617.peg.6139

3. hydroxycinnamoyl CoA anthocyanidin 3 5 diglucoside 5 O glucoside 6 O hydroxycinnamoyltransferase, EC 2.3.1.153
   Caffeoyl-CoA + Delphin <=> CoA + Delphinidin 3-glucoside 5-caffoyl-glucoside  (cytosol_0)
   Genes: fig|287.6617.peg.6139

4. hydroxycinnamoyl CoA anthocyanidin 3 5 diglucoside 5 O glucoside 6 O hydroxycinnamoyltransferase, EC 2.3.1.153
   4-Coumaroyl-CoA + Delphin <=> CoA + Delphinidin 3-O-beta-D-glucoside 5-O-(6-coumaroyl-beta-D-glucoside)  (cytosol_0)
   Genes: fig|287.6617.peg.6139

5. hydroxycinnamoyl CoA anthocyanidin 3 5 diglucoside 5 O glucoside 6 O hydroxycinnamoyltransferase, EC 2.3.1.153
   Caffeoyl-CoA + Pelargonin <=> CoA + Pelargonidin 3-glucoside 5-caffeoylglucoside  (cytosol_0)
   Genes: fig|287.6617.peg.6139

6. hydroxycinnamoyl CoA anthocyanidin 3 5 diglucoside 5 O glucoside 6 O hydroxycinnamoyltransferase, EC 2.3.1.153
   4-Coumaroyl-CoA + Cyanin <=> CoA + Cyanidin 3-O-beta-D-glucoside 5-O-(6-coumaroyl-beta-D-glucoside)  (cytosol_0)
   Genes: fig|287.6617.peg.6139